One subsystem of AGORA2 Lactobacillus paracasei subsp paracasei Lpp74, a genome-scale metabolic model of Lactobacillus paracasei subsp paracasei Lpp74, version 2.01: 3 reactions and 2 genes.
Reactions are grouped by the subsystem they have in other AGORA2 strains.

1. 6, 7-Dihydropteridine Reductase, EC 1.5.1.34
   6,7-dihydrobiopterin + H+ + NADH -> NAD+ + 5,6,7,8-tetrahydrobiopterin  (cytoplasm)
   Genes: WP_003584403.1 or LPP74_RS08905

2. GTP Cyclohydrolase I, EC 3.5.4.16
   GTP + H2O -> 7,8-dihydroneopterin 3-triphosphate(4-) + Formate + H+  (cytoplasm)

3. NADPH:6, 7-Dihydropteridine Oxidoreductase Ec:1.5.1.34
   6,7-dihydrobiopterin + H+ + NADPH -> NADP+ + 5,6,7,8-tetrahydrobiopterin  (cytoplasm)
   Genes: WP_003584403.1 or LPP74_RS08905

Subsystem: Tetrahydrobiopterin metabolism